One subsystem of Gut microbiome atlas model msp_0189, a genome-scale metabolic model of Blautia sp. CAG:237 (metagenomic species pangenome msp_0189): 27 reactions.
The model file names no subsystems; reactions are grouped by the subsystem or pathway that their identifiers have in BiGG, VMH, KEGG or MetaCyc, so a group may be only a fragment of its pathway.

reaction | equation | compartment | EC | gene rule | PMID
S-Adenosyl-L-homocysteine homocysteinylribohydrolase | H2O + S-Adenosyl-homocysteine <-> Adenine + S-Ribosylhomocysteine | cytosol | 3.2.2.9 | - | -
Methylthioadenosine methylthioribohydrolase | H2O + 5-Methylthioadenosine <-> Adenine + 5-Methylthio-D-ribose | cytosol | 3.2.2.16, 3.2.2.9 | - | -
5'-Methylthioadenosine:orthophosphate | Phosphate + H+ + 5-Methylthioadenosine <-> Adenine + methylthioribose-1-phosphate | cytosol | 2.4.2.28 | - | -
serine O-acetyltransferase | Acetyl-CoA + L-Serine -> CoA + O-Acetyl-L-serine | cytosol | 2.3.1.30 | - | -
O3-Acetyl-L-serine acetate-lyase (adding hydrogen sulfide) | H2S + O-Acetyl-L-serine -> Acetate + H+ + L-Cysteine | cytosol | 2.5.1.47, 2.5.1.65, 4.2.99.8 | - | -
O-Acetyl-L-homoserine succinate-lyase (adding cysteine) | L-Cysteine + O-Acetyl-L-homoserine <-> Acetate + Cystathionine | cytosol | 2.5.1.49, 4.2.99.9 | - | -
L-Cysteine L-homocysteine-lyase (deaminating) | H2O + L-Cysteine -> NH3 + Pyruvate + H2S | cytosol | 4.1.99.1, 4.4.1.1, 4.4.1.8 | - | -
L-Cystine Lysteine-lyase (deaminating) | H2O + L-Cystine <-> NH3 + Pyruvate + Thiocysteine | cytosol | 4.4.1.1, 4.4.1.8 | - | -
O-Acetyl-L-homoserine acetate-lyase (adding methanethiol) | H2S + O-Acetyl-L-homoserine -> Acetate + H+ + Homocysteine | cytosol | 2.5.1.49, 4.2.99.8, 4.2.99.10 | - | -
5-Methyltetrahydrofolate:L-homocysteine S-methyltransferase | 5-Methyltetrahydrofolate + Homocysteine -> L-Methionine + Tetrahydrofolate | cytosol | 2.1.1.13, 2.1.1.14 | - | -
ATP:L-methione S-adenosyltransferase | H2O + ATP + L-Methionine <-> Phosphate + PPi + S-Adenosyl-L-methionine | cytosol | 2.5.1.6 | - | -
L-Methionine methanethiol-lyase (deaminating) | H2O + L-Methionine <-> NH3 + 2-Oxobutyrate + MTTL | cytosol | 4.4.1.11 | - | -
5-Methyltetrahydropteroyltri-L-glutamate:L-homocysteine | 5-Methyltetrahydropteroyltri-L-glutamate + Homocysteine -> L-Methionine + Tetrahydropteroyltri-L-glutamate | cytosol | 2.1.1.14 | - | -
O-Succinyl-L-homoserine succinate-lyase (adding cysteine) | H2S + O-Succinyl-L-homoserine -> Succinate + H+ + Homocysteine | cytosol | 2.5.1.48, 4.2.99.9, 2.5.1.- | - | -
L-Cysteine:2-oxoglutarate aminotransferase | 2-Oxoglutarate + L-Cysteine <-> L-Glutamate + Mercaptopyruvate | cytosol | 2.6.1.3, 2.6.1.1 | - | -
L-Cysteate:2-oxoglutarate aminotransferase | 2-Oxoglutarate + L-Cysteate <-> L-Glutamate + 3-Sulfopyruvate | cytosol | 2.6.1.1 | - | -
3-Sulfino-L-alanine:2-oxoglutarate aminotransferase | L-Glutamate + 3-Sulfinopyruvate -> 2-Oxoglutarate + 3-Sulfinoalanine | cytosol | 2.6.1.1 | - | -
(R)-2-hydroxyacid:NAD+ oxidoreductase | NADH + H+ + 3-Sulfopyruvate -> NAD + (2R)-3-Sulfolactate | cytosol | 1.1.1.272 | - | -
3-Mercaptolactate:NAD+ oxidoreductase | NADH + H+ + Mercaptopyruvate -> NAD + 3-Mercaptolactate | cytosol | 1.1.1.27 | - | -
L-Serine hydro-lyase (deaminating) | L-Serine <-> H2O + Dehydroalanine | cytosol | 4.3.1.17 | - | -
Acetyl-CoA:L-homoserine O-acetyltransferase | Acetyl-CoA + L-Homoserine -> CoA + O-Acetyl-L-homoserine | cytosol | 2.3.1.31 | - | -
O-Acetyl-L-homoserine acetate-lyase (adding methanethiol) | H2S2O3 + O-Acetyl-L-homoserine + trdrd -> Acetate + Sulfite + Homocysteine + trdox | cytosol | 2.5.1.49 | - | -
Succinyl-CoA:L-homoserine O-succinyltransferase | Succinyl-CoA + L-Homoserine -> CoA + O-Succinyl-L-homoserine | cytosol | 2.3.1.46 | - | -
O-Succinyl-L-homoserine succinate-lyase (adding cysteine) | H2O + O-Succinyl-L-homoserine -> NH3 + Succinate + H+ + 2-Oxobutyrate | cytosol | 2.5.1.48, 4.2.99.9 | - | -
D-Cysteine sulfide-lyase (deaminating) | H2O + D-Cysteine -> NH3 + Pyruvate + H2S | cytosol | 4.4.1.15 | - | -
S-Adenosylmethioninamine:putrescine 3-aminopropyltransferase | Putrescine + S-Adenosylmethioninamine -> H+ + 5-Methylthioadenosine + Spermidine | cytosol | 2.5.1.16 | - | -
S-Adenosylmethioninamine:putrescine 3-aminopropyltransferase | Spermidine + S-Adenosylmethioninamine -> H+ + 5-Methylthioadenosine + Spermine | cytosol | 2.5.1.16, 2.5.1.22 | - | -

Subsystem: Cysteine and methionine metabolism